Transport in Saccharomyces cerevisiae S288C
Subsystem of Results_151012_ethanol_0.25_iMM904_NADcorrected_1127_FTHFLm_YPEtoh (tlawrence3/Tasmanian-Devil), a genome-scale metabolic model of Saccharomyces cerevisiae S288C. It holds 10 reactions and 9 genes.
The model file names no subsystems; reactions are grouped by the subsystem or pathway that their identifiers have in BiGG, VMH, KEGG or MetaCyc, so a group may be only a fragment of its pathway.

reaction | equation | compartment | EC | gene rule | PMID
L aspartate reversible transport via proton symport | L_Aspartate [extracellular space] + H [extracellular space] <-> L_Aspartate [cytosol] + H [cytosol] | several | - | AGP3 [YFL055W] or GAP1 [YKR039W] or DIP5 [YPL265W] | -
R R  butanediol transport | R R 2 3 Butanediol [cytosol] <-> R R 2 3 Butanediol [extracellular space] | several | - | - | -
Fumarate reversible transport via symport | Fumarate [extracellular space] + H [extracellular space] <-> Fumarate [cytosol] + H [cytosol] | several | - | - | -
L glutamate transport via proton symport  reversible | L_Glutamate [extracellular space] + H [extracellular space] <-> L_Glutamate [cytosol] + H [cytosol] | several | - | AGP3 [YFL055W] or STL1 [YDR536W] or GAP1 [YKR039W] or AGP1 [YCL025C] or DIP5 [YPL265W] | -
Indoleacetaldehyde transport  extracellular | Indole 3 acetaldehyde [cytosol] <-> Indole 3 acetaldehyde [extracellular space] | several | - | - | -
Inosine transport in via proton symport | H [extracellular space] + Inosine [extracellular space] -> H [cytosol] + Inosine [cytosol] | several | - | - | -
L malate reversible transport via proton symport | H [extracellular space] + L_Malate [extracellular space] <-> H [cytosol] + L_Malate [cytosol] | several | - | - | -
Riboflavin transport in via proton symport | H [extracellular space] + Riboflavin [extracellular space] -> H [cytosol] + Riboflavin [cytosol] | several | - | - | -
Thymidine transport in via proton symport | H [extracellular space] + Thymidine [extracellular space] -> H [cytosol] + Thymidine [cytosol] | several | - | - | -
L tyrosine reversible transport via proton symport | H [extracellular space] + L_Tyrosine [extracellular space] <-> H [cytosol] + L_Tyrosine [cytosol] | several | - | TAT1 [YBR069C] or GAP1 [YKR039W] or AGP1 [YCL025C] or BAP2 [YBR068C] or TAT2 [YOL020W] or BAP3 [YDR046C] or AGP1 [YCL025C] | -